One subsystem of Model Exported from COBRA Toolbox (emilpaulitz/PCM), a genome-scale metabolic model of an organism or community that the file does not name: 7 reactions and 10 genes.

- 5-Enolpyruvyl-shikimate-3-phosphate → Orthophosphate + Chorismate in the chloroplast. 5-O-(1-Carboxyvinyl)-3-phosphoshikimate phosphate-lyase (chorismate-forming) (EC 4.2.3.5), encoded by lcl_VAHF01000012.1_prot_TXG49551.1_1085.
- H2O, water + Phosphoenolpyruvate + Erythrose 4-phosphate ⇌ Orthophosphate + 3-Deoxy-D-arabino-heptulosonate-7-phosphate in the chloroplast. Phosphoenolpyruvate:D-erythrose-4-phosphate C-(1-carboxyvinyl)transferase (phosphate hydrolysing, 2-carboxy-2-oxoethyl-forming) (EC 2.5.1.54), encoded by EZV62_014735 or EZV62_019213 or EZV62_021926 or lcl_VAHF01000006.1_prot_TXG60162.1_948 or lcl_VAHF01000009.1_prot_TXG53957.1_444 or lcl_VAHF01000010.1_prot_TXG52757.1_940.
- 3-Deoxy-D-arabino-heptulosonate-7-phosphate → Orthophosphate + 3-Dehydroquinate in the chloroplast. 2-Dehydro-3-deoxy-D-arabino-heptonate 7-phosphate phosphate-lyase (cyclyzing) (EC 4.2.3.4), encoded by EZV62_014395 or lcl_VAHF01000006.1_prot_TXG59822.1_608.
- 3-Dehydroquinate ⇌ H2O, water + 3-Dehydroshikimate in the chloroplast. 3-dehydroquinate hydro-lyase (EC 4.2.1.10), no gene assigned.
- NADPH + H+, proton + 3-Dehydroshikimate → NADP+ + Shikimate in the chloroplast. shikimate:NADP+ 3-oxidoreductase (EC 1.1.1.25, 1.1.1.282), no gene assigned.
- Adenosine 5-triphosphate + Shikimate → Adenosine 5-diphosphate + H+, proton + Shikimate 3-phosphate in the chloroplast. SA kinase (EC 2.7.1.71), no gene assigned.
- Phosphoenolpyruvate + Shikimate 3-phosphate ⇌ Orthophosphate + 5-Enolpyruvyl-shikimate-3-phosphate in the chloroplast. phosphoenolpyruvate:3-phosphoshikimate 5-O-(1-carboxyvinyl)-transferase (EC 2.5.1.19), encoded by EZV62_009676.

Genes: lcl_VAHF01000012.1_prot_TXG49551.1_1085, EZV62_014735, EZV62_019213, EZV62_021926, lcl_VAHF01000006.1_prot_TXG60162.1_948, lcl_VAHF01000009.1_prot_TXG53957.1_444, lcl_VAHF01000010.1_prot_TXG52757.1_940, EZV62_014395, lcl_VAHF01000006.1_prot_TXG59822.1_608, EZV62_009676

Subsystem: Shikimate Pathway